['L-lysine exchange'] in an organism or community that the file does not name
Subsystem of Empty model structure (CompBtBs/COBRAxy), a genome-scale metabolic model of an organism or community that the file does not name. It holds 1 reaction.

Boundary reactions, extracellular, enters the system: lysinex.